output_orthofinder_from_ec042 (PaulineGHG/aucomana): pyrimidine deoxyribonucleotides biosynthesis from CTP
Organism: an organism or community that the file does not name
3 reactions and 6 genes.

- CDP + a reduced thioredoxin -> dCDP + an oxidized thioredoxin + H2O in the cytosol. ribonucleoside-diphosphate reductase 1, encoded by (UTI89_C2516) or (UTI89_C3036) or (UTI89_C2515) or (UTI89_C3035).
- a 5,10-methylenetetrahydrofolate + dUMP -> dTMP + a 7,8-dihydrofolate in the cytosol. thymidylate synthase, encoded by UTI89_C3229.
- ATP + dTMP -> ADP + dTDP in the cytosol. Thymidylate kinase, encoded by UTI89_C1225.